EMBL GEMs Nevskia ramosa DSM 11499: Amino acids and related molecules
Organism: Nevskia ramosa DSM 11499
9 reactions and 4 genes.
The model file names no subsystems; reactions are grouped by the subsystem or pathway that their identifiers have in BiGG, VMH, KEGG or MetaCyc, so a group may be only a fragment of its pathway.

1. Acetylornithine deacetylase, EC 3.5.1.14, 3.5.1.16
   N2-Acetyl-L-ornithine + H2O -> Acetate + L Ornithine  (cytosol)
   Genes: WP_022978474.1

2. Ornithine carbamoyltransferase, EC 2.1.3.3
   Carbamoyl phosphate + L Ornithine <-> L-Citrulline + H+ + Phosphate  (cytosol)

3. Dihydroxy acid dehydratase  2 3 dihydroxy 3 methylpentanoate
   (R)-2,3-Dihydroxy-3-methylpentanoate -> H2O + R 2 Oxo 3 methylpentanoate  (cytosol)

4. Isoleucine dehydrogenase, EC 1.4.1.20, 1.4.1.9
   H2O + L-Isoleucine + Nicotinamide adenine dinucleotide <-> H+ + Nicotinamide adenine dinucleotide - reduced + Ammonium + R 2 Oxo 3 methylpentanoate  (cytosol)
   Genes: WP_022975287.1

5. Histidinol phosphate transaminase, EC 2.6.1.9
   L-Glutamate + 3-(Imidazol-4-yl)-2-oxopropyl phosphate -> 2-Oxoglutarate + H+ + L-Histidinol phosphate  (cytosol)
   Genes: WP_022977012.1

6. 5 deoxyribos 5 ylhomocysteinase, EC 4.4.1.21
   H2O + S-Ribosyl-L-homocysteine -> L-Homocysteine + D-Ribose  (cytosol)

7. 2 keto 4 methylthiobutyrate transamination
   L-Aspartate + 2-keto-4-methylthiobutyrate -> L-Methionine + Oxaloacetate  (cytosol)

8. L methionine S oxide reductase  H2O2
   Hydrogen peroxide + L-Methionine -> H2O + L Methionine S oxide  (cytosol)
   Genes: WP_022978301.1

9. L methionine S oxide reductase  trdrd, EC 1.8.4.13, 1.8.4.14
   Reduced thioredoxin + L Methionine S oxide -> H2O + L-Methionine + Oxidized thioredoxin  (cytosol)
   Genes: WP_022978301.1